# Metabolic pathways - Streptomyces sp. HU2014 (part 3 of 4)
KEGG pathway sthu01100
Organism: Streptomyces sp. HU2014 (Prokaryotes > Bacteria > Actinomycetota > Streptomyces)
The steps and any description are KEGG's general ones. This genome's genes are matched to them by orthology.
Only part of this genome's gene assignments is listed here.

[Proline biosynthesis, glutamate => proline (module M00015, partly present)]
1. L-Glutamate <=> L-Glutamyl 5-phosphate. ATP + L-Glutamate <=> ADP + L-Glutamyl 5-phosphate (R00239, EC 2.7.2.11). Catalysed by glutamate 5-kinase: proB (M1P56_04700).
2. L-Glutamyl 5-phosphate <=> L-Glutamate 5-semialdehyde. Reaction R03313.
3. L-Glutamate 5-semialdehyde <=> (S)-1-Pyrroline-5-carboxylate. L-Glutamate 5-semialdehyde <=> (S)-1-Pyrroline-5-carboxylate + H2O (R03314). Non-enzymatic.
4. (S)-1-Pyrroline-5-carboxylate <=> L-Proline. L-Proline + NADP+ <=> (S)-1-Pyrroline-5-carboxylate + NADPH + H+ (R01251, EC 1.5.1.2). Catalysed by pyrroline-5-carboxylate reductase: proC (M1P56_00380).

[C4-dicarboxylic acid cycle, NADP - malic enzyme type (module M00172, partly present)]
1. Phosphoenolpyruvate <=> Oxaloacetate. Orthophosphate + Oxaloacetate <=> H2O + Phosphoenolpyruvate + CO2 (R00345, EC 4.1.1.31). Catalysed by phosphoenolpyruvate carboxylase: ppc (M1P56_02390).
2. Oxaloacetate <=> (S)-Malate. Reaction R00343.
3. (S)-Malate <=> Pyruvate + CO2. Reaction R00216.
4. Pyruvate <=> Phosphoenolpyruvate. ATP + Pyruvate + Orthophosphate <=> AMP + Phosphoenolpyruvate + Diphosphate (R00206, EC 2.7.9.1). Catalysed by pyruvate, orthophosphate dikinase: ppdK (M1P56_05180).

[Further reactions]
Acetoacetyl-[acp] <=> (3R)-3-Hydroxybutanoyl-[acyl-carrier protein]. (3R)-3-Hydroxybutanoyl-[acyl-carrier protein] + NADP+ <=> Acetoacetyl-[acp] + NADPH + H+ (R04533, EC 1.1.1.100). Catalysed by 3-oxoacyl-[acyl-carrier protein] reductase: fabG (M1P56_11845).
3-Oxohexanoyl-[acp] <=> (3R)-3-Hydroxyhexanoyl-[acyl-carrier protein]. (3R)-3-Hydroxyhexanoyl-[acyl-carrier protein] + NADP+ <=> 3-Oxohexanoyl-[acp] + NADPH + H+ (R04953, EC 1.1.1.100). Catalysed by 3-oxoacyl-[acyl-carrier protein] reductase: fabG.
3-Oxooctanoyl-[acp] <=> (3R)-3-Hydroxyoctanoyl-[acyl-carrier protein]. (3R)-3-Hydroxyoctanoyl-[acyl-carrier protein] + NADP+ <=> 3-Oxooctanoyl-[acp] + NADPH + H+ (R04536, EC 1.1.1.100). Catalysed by 3-oxoacyl-[acyl-carrier protein] reductase: fabG.
3-Oxodecanoyl-[acp] <=> (3R)-3-Hydroxydecanoyl-[acyl-carrier protein]. (3R)-3-Hydroxydecanoyl-[acyl-carrier protein] + NADP+ <=> 3-Oxodecanoyl-[acp] + NADPH (R04534, EC 1.1.1.100). Catalysed by 3-oxoacyl-[acyl-carrier protein] reductase: fabG.
3-Oxododecanoyl-[acp] <=> (3R)-3-Hydroxydodecanoyl-[acyl-carrier protein]. (3R)-3-Hydroxydodecanoyl-[acyl-carrier protein] + NADP+ <=> 3-Oxododecanoyl-[acp] + NADPH + H+ (R04964, EC 1.1.1.100). Catalysed by 3-oxoacyl-[acyl-carrier protein] reductase: fabG.
3-Oxotetradecanoyl-[acp] <=> (3R)-3-Hydroxytetradecanoyl-[acyl-carrier protein]. (3R)-3-Hydroxytetradecanoyl-[acyl-carrier protein] + NADP+ <=> 3-Oxotetradecanoyl-[acp] + NADPH + H+ (R04566, EC 1.1.1.100). Catalysed by 3-oxoacyl-[acyl-carrier protein] reductase: fabG.
3-Oxohexadecanoyl-[acp] <=> (3R)-3-Hydroxypalmitoyl-[acyl-carrier protein]. (3R)-3-Hydroxypalmitoyl-[acyl-carrier protein] + NADP+ <=> 3-Oxohexadecanoyl-[acp] + NADPH + H+ (R04543, EC 1.1.1.100). Catalysed by 3-oxoacyl-[acyl-carrier protein] reductase: fabG.
3-Hydroxypropionyl-CoA <=> Propenoyl-CoA. 3-Hydroxypropionyl-CoA <=> Propenoyl-CoA + H2O (R03045, EC 4.2.1.17). Catalysed by enoyl-CoA hydratase: M1P56_27255.
(R)-Methylmalonyl-CoA <=> Succinyl-CoA (R00833, EC 5.4.99.2). Catalysed by methylmalonyl-CoA mutase: mutA (M1P56_10840), scpA (M1P56_10845).
Malonyl-CoA <=> 3,5,7,9,11,13,15-Heptaoxo-hexadecanoyl-[acp]. 8 Malonyl-CoA + Acyl-carrier protein <=> 3,5,7,9,11,13,15-Heptaoxo-hexadecanoyl-[acp] + 8 CO2 + 8 CoA (R09258, EC 2.3.1.-). Catalysed by minimal PKS acyl carrier protein: M1P56_22790.
3,5,7,9,11,13,15-Heptaoxo-hexadecanoyl-[acp] <=> 7,9,12-Octaketide intermediate 1 (R09259). Catalysed by minimal PKS acyl carrier protein: M1P56_22790.
Malonamoyl-[acyl-carrier protein] + Malonyl-CoA <=> 18-Carbamoyl-3,5,7,9,11,13,15,17-octaoxooctadecanoyl-[acp]. Malonamoyl-[acyl-carrier protein] + 8 Malonyl-CoA <=> 18-Carbamoyl-3,5,7,9,11,13,15,17-octaoxooctadecanoyl-[acp] + 8 CO2 + 8 CoA (R11516, EC 2.3.1.260). Catalysed by minimal PKS acyl carrier protein: M1P56_22790.
Malonyl-CoA <=> 3,5,7,9,11,13,15,17,19-Nonaoxo-eicosanoyl-[acp]. 10 Malonyl-CoA + Acyl-carrier protein <=> 3,5,7,9,11,13,15,17,19-Nonaoxo-eicosanoyl-[acp] + 10 CO2 + 10 CoA (R06643, EC 2.3.1.235, 2.3.1.-). Catalysed by minimal PKS acyl carrier protein: M1P56_22790.
Long-chain trans-2-enoyl-[acyl-carrier protein] => Long-chain acyl-[acyl-carrier protein]. Long-chain acyl-[acyl-carrier protein] + NAD+ <=> Long-chain trans-2-enoyl-[acyl-carrier protein] + NADH + H+ (R13261, EC 1.3.1.118). Catalysed by meromycolic acid enoyl-[acyl-carrier protein] reductase: fabI (M1P56_07775).
Very-long-chain trans-2-enoyl-[acyl-carrier protein] => Very-long-chain acyl-[acyl-carrier protein]. Very-long-chain acyl-[acyl-carrier protein] + NAD+ <=> Very-long-chain trans-2-enoyl-[acyl-carrier protein] + NADH + H+ (R13265, EC 1.3.1.118). Catalysed by meromycolic acid enoyl-[acyl-carrier protein] reductase: fabI.
Ultra-long-chain mono-unsaturated trans-2-enoyl-[acyl-carrier protein] <=> Ultra-long-chain mono-unsaturated acyl-[acyl-carrier protein]. Ultra-long-chain mono-unsaturated acyl-[acyl-carrier protein] + NAD+ <=> Ultra-long-chain mono-unsaturated trans-2-enoyl-[acyl-carrier protein] + NADH + H+ (R13269, EC 1.3.1.118). Catalysed by meromycolic acid enoyl-[acyl-carrier protein] reductase: fabI.
Ultra-long-chain di-unsaturated trans-2-enoyl-[acyl-carrier protein] <=> Ultra-long-chain di-unsaturated acyl-[acyl-carrier protein]. Ultra-long-chain di-unsaturated acyl-[acyl-carrier protein] + NAD+ <=> Ultra-long-chain di-unsaturated trans-2-enoyl-[acyl-carrier protein] + NADH + H+ (R13273, EC 1.3.1.118). Catalysed by meromycolic acid enoyl-[acyl-carrier protein] reductase: fabI.
OPC8-CoA <=> trans-2-Enoyl-OPC8-CoA. OPC8-CoA + FAD <=> trans-2-Enoyl-OPC8-CoA + FADH2 (R07888, EC 1.3.3.6). Catalysed by acyl-CoA oxidase: M1P56_26970.
3-Oxo-OPC8-CoA <=> OPC6-CoA. OPC6-CoA + Acetyl-CoA <=> CoA + 3-Oxo-OPC8-CoA (R07891, EC 2.3.1.16). Catalysed by acetyl-CoA acyltransferase: M1P56_21090.
OPC6-CoA <=> trans-2-Enoyl-OPC6-CoA. OPC6-CoA + FAD <=> trans-2-Enoyl-OPC6-CoA + FADH2 (R07892, EC 1.3.3.6). Catalysed by acyl-CoA oxidase: M1P56_26970.
3-Oxo-OPC6-CoA <=> OPC4-CoA. OPC4-CoA + Acetyl-CoA <=> CoA + 3-Oxo-OPC6-CoA (R07895, EC 2.3.1.16). Catalysed by acetyl-CoA acyltransferase: M1P56_21090.
OPC4-CoA <=> trans-2-Enoyl-OPC4-CoA. OPC4-CoA + FAD <=> trans-2-Enoyl-OPC4-CoA + FADH2 (R07896, EC 1.3.3.6). Catalysed by acyl-CoA oxidase: M1P56_26970.
3-Oxo-OPC4-CoA <=> (+)-7-Isojasmonic acid CoA. (+)-7-Isojasmonic acid CoA + Acetyl-CoA <=> CoA + 3-Oxo-OPC4-CoA (R07899, EC 2.3.1.16). Catalysed by acetyl-CoA acyltransferase: M1P56_21090.
2-Oxoglutarate <=> L-Glutamate. L-Glutamate + NADP+ + H2O <=> 2-Oxoglutarate + Ammonia + NADPH + H+ (R00248, EC 1.4.1.13). Catalysed by glutamate synthase (NADPH) large chain: gltB (M1P56_06995).
S-Methyl-5-thio-D-ribose 1-phosphate <=> S-Methyl-5-thio-D-ribulose 1-phosphate (R04420, EC 5.3.1.23). Catalysed by methylthioribose-1-phosphate isomerase: mtnA (M1P56_03000).
Cobalt-precorrin 4 <=> Cobalt-precorrin 5A. Cobalt-precorrin 4 + S-Adenosyl-L-methionine <=> Cobalt-precorrin 5A + S-Adenosyl-L-homocysteine (R05810, EC 2.1.1.271). Catalysed by precorrin-4/cobalt-precorrin-4 C11-methyltransferase: cobM (M1P56_21835).
Cobalt-dihydro-precorrin 6 <=> Cobalt-precorrin 7. Cobalt-dihydro-precorrin 6 + S-Adenosyl-L-methionine <=> Cobalt-precorrin 7 + S-Adenosyl-L-homocysteine + CO2 (R07774, EC 2.1.1.196). Catalysed by precorrin-6B C5,15-methyltransferase / cobalt-precorrin-6B C5,C15-methyltransferase: cbiE (M1P56_09185), cbiE (M1P56_21840).
Cobalt-precorrin 7 <=> Cobalt-precorrin 8. Cobalt-precorrin 7 + S-Adenosyl-L-methionine <=> Cobalt-precorrin 8 + S-Adenosyl-L-homocysteine (R07775, EC 2.1.1.289). Catalysed by precorrin-6B C5,15-methyltransferase / cobalt-precorrin-6B C5,C15-methyltransferase: cbiE.
Precorrin 4 <=> Precorrin 5. S-Adenosyl-L-methionine + Precorrin 4 <=> S-Adenosyl-L-homocysteine + Precorrin 5 (R05181, EC 2.1.1.133). Catalysed by precorrin-4/cobalt-precorrin-4 C11-methyltransferase: cobM.
Precorrin 6Y <=> Precorrin 8X. 2 S-Adenosyl-L-methionine + Precorrin 6Y <=> 2 S-Adenosyl-L-homocysteine + Precorrin 8X + CO2 (R05149, EC 2.1.1.132). Catalysed by precorrin-6B C5,15-methyltransferase / cobalt-precorrin-6B C5,C15-methyltransferase: cbiE.
alpha-D-Glucose 6-phosphate <=> beta-D-Glucose 6-phosphate (R02739, EC 5.3.1.9). Catalysed by glucose-6-phosphate isomerase: pgi.
3-Ketoglutaryl-[acp] methyl ester <=> 3-Hydroxyglutaryl-[acp] methyl ester. 3-Ketoglutaryl-[acp] methyl ester + NADPH + H+ <=> 3-Hydroxyglutaryl-[acp] methyl ester + NADP+ (R10116, EC 1.1.1.100). Catalysed by 3-oxoacyl-[acyl-carrier protein] reductase: fabG.
3-Ketopimeloyl-[acp] methyl ester <=> 3-Hydroxypimeloyl-[acp] methyl ester. 3-Ketopimeloyl-[acp] methyl ester + NADPH + H+ <=> 3-Hydroxypimeloyl-[acp] methyl ester + NADP+ (R10120, EC 1.1.1.100). Catalysed by 3-oxoacyl-[acyl-carrier protein] reductase: fabG.
D-Ribulose 1,5-bisphosphate <=> D-Ribulose 1-phosphate. D-Ribulose 1,5-bisphosphate + H2O <=> D-Ribulose 1-phosphate + Orthophosphate (R13090, EC 3.1.3.109). Catalysed by ribulose-1,5-bisphosphate 5-phosphatase: M1P56_15725.
GTP <=> 2,5-Diamino-6-(5-phospho-D-ribosylamino)pyrimidin-4(3H)-one. GTP + 4 H2O <=> Formate + 2,5-Diamino-6-(5-phospho-D-ribosylamino)pyrimidin-4(3H)-one + 2 Orthophosphate (R00425, EC 3.5.4.25). Catalysed by GTP cyclohydrolase II: M1P56_25335.
2,5-Diamino-6-(5-phospho-D-ribosylamino)pyrimidin-4(3H)-one <=> 5-Amino-6-(5'-phosphoribosylamino)uracil. 2,5-Diamino-6-(5-phospho-D-ribosylamino)pyrimidin-4(3H)-one + H2O <=> 5-Amino-6-(5'-phosphoribosylamino)uracil + Ammonia (R03459, EC 3.5.4.26). Catalysed by diaminohydroxyphosphoribosylaminopyrimidine deaminase / 5-amino-6-(5-phosphoribosylamino)uracil reductase: ribD (M1P56_10055).
5-Amino-6-(5'-phosphoribosylamino)uracil <=> 5-Amino-6-(5'-phospho-D-ribitylamino)uracil. 5-Amino-6-(5'-phospho-D-ribitylamino)uracil + NADP+ <=> 5-Amino-6-(5'-phosphoribosylamino)uracil + NADPH + H+ (R03458, EC 1.1.1.193). Catalysed by diaminohydroxyphosphoribosylaminopyrimidine deaminase / 5-amino-6-(5-phosphoribosylamino)uracil reductase: ribD.
5-Amino-6-(1-D-ribitylamino)uracil + L-3,4-Dihydroxybutan-2-one 4-phosphate <=> 6,7-Dimethyl-8-(D-ribityl)lumazine. 5-Amino-6-(1-D-ribitylamino)uracil + L-3,4-Dihydroxybutan-2-one 4-phosphate <=> 6,7-Dimethyl-8-(D-ribityl)lumazine + 2 H2O + Orthophosphate (R04457, EC 2.5.1.78). Catalysed by 6,7-dimethyl-8-ribityllumazine synthase: ribH (M1P56_10075).
O-Succinyl-L-homoserine <=> L-Cystathionine. O-Succinyl-L-homoserine + L-Cysteine <=> L-Cystathionine + Succinate (R03260, EC 2.5.1.48). Catalysed by cystathionine gamma-synthase: M1P56_29520.
L-Homoserine <=> O-Phospho-L-homoserine. ATP + L-Homoserine <=> ADP + O-Phospho-L-homoserine (R01771, EC 2.7.1.39). Catalysed by homoserine kinase: thrB (M1P56_27780).
L-Homocysteine <=> L-Methionine. 5-Methyltetrahydrofolate + L-Homocysteine <=> Tetrahydrofolate + L-Methionine (R00946, EC 2.1.1.13). Catalysed by 5-methyltetrahydrofolate--homocysteine methyltransferase: metH (M1P56_08620).
L-Homocysteine <=> L-Methionine. 5-Methyltetrahydropteroyltri-L-glutamate + L-Homocysteine <=> Tetrahydropteroyltri-L-glutamate + L-Methionine (R04405, EC 2.1.1.14). Catalysed by 5-methyltetrahydropteroyltriglutamate--homocysteine methyltransferase: metE (M1P56_13805).
Cob(II)yrinate a,c diamide <=> Adenosyl cobyrinate a,c diamide. 2 ATP + 2 Cob(II)yrinate a,c diamide + [Reduced NADPH---hemoprotein reductase] <=> 2 Triphosphate + 2 Adenosyl cobyrinate a,c diamide + [Oxidized NADPH---hemoprotein reductase] (R12184, EC 2.5.1.17). Catalysed by cob(I)alamin adenosyltransferase: cobO (M1P56_07580).
Dimethylbenzimidazole <=> N1-(5-Phospho-alpha-D-ribosyl)-5,6-dimethylbenzimidazole. Nicotinate D-ribonucleotide + Dimethylbenzimidazole <=> Nicotinate + N1-(5-Phospho-alpha-D-ribosyl)-5,6-dimethylbenzimidazole + H+ (R04148, EC 2.4.2.21). Catalysed by nicotinate-nucleotide--dimethylbenzimidazole phosphoribosyltransferase: M1P56_06325, cobT (M1P56_09190).
Adenosine-GDP-cobinamide + alpha-Ribazole <=> Cobamide coenzyme. Cobamide coenzyme + GMP <=> Adenosine-GDP-cobinamide + alpha-Ribazole (R05223, EC 2.7.8.26). Catalysed by adenosylcobinamide-GDP ribazoletransferase: M1P56_06305.
Phenylacetic acid <=> Phenylacetyl-CoA. ATP + Phenylacetic acid + CoA <=> AMP + Diphosphate + Phenylacetyl-CoA (R02539, EC 6.2.1.30). Catalysed by phenylacetate-CoA ligase: paaF (M1P56_11570).
Phenylacetyl-CoA <=> 2-(1,2-Epoxy-1,2-dihydrophenyl)acetyl-CoA. Phenylacetyl-CoA + Oxygen + NADPH + H+ <=> 2-(1,2-Epoxy-1,2-dihydrophenyl)acetyl-CoA + H2O + NADP+ (R09838, EC 1.14.13.149). Catalysed by ring-1,2-phenylacetyl-CoA epoxidase subunit PaaA: paaA (M1P56_34210); ring-1,2-phenylacetyl-CoA epoxidase subunit PaaB: paaB (M1P56_34205); ring-1,2-phenylacetyl-CoA epoxidase subunit PaaC: paaC (M1P56_34200); ring-1,2-phenylacetyl-CoA epoxidase subunit PaaD: paaJ (M1P56_34195).
5-Carboxy-2-pentenoyl-CoA <=> (3S)-3-Hydroxyadipyl-CoA. 5-Carboxy-2-pentenoyl-CoA + H2O <=> (3S)-3-Hydroxyadipyl-CoA (R06942, EC 4.2.1.17). Catalysed by enoyl-CoA hydratase: M1P56_27255.
3-Oxoadipyl-CoA <=> Succinyl-CoA. Succinyl-CoA + Acetyl-CoA <=> CoA + 3-Oxoadipyl-CoA (R00829, EC 2.3.1.16). Catalysed by acetyl-CoA acyltransferase: M1P56_21090.
Coproporphyrinogen III <=> Coproporphyrin III. Coproporphyrinogen III + 3 Oxygen <=> Coproporphyrin III + 3 Hydrogen peroxide (R04178, EC 1.3.3.15). Catalysed by protoporphyrinogen/coproporphyrinogen III oxidase: hemG.
3-Hydroxy-L-kynurenine <=> 3-Hydroxyanthranilate. 3-Hydroxy-L-kynurenine + H2O <=> 3-Hydroxyanthranilate + L-Alanine (R02668, EC 3.7.1.3). Catalysed by kynureninase: kynU (M1P56_34845).
Glycine <=> Iminoglycine. Glycine + Oxygen <=> Iminoglycine + Hydrogen peroxide (R07463, EC 1.4.3.19). Catalysed by glycine oxidase: thiO (M1P56_06615).
(Z)-But-2-ene-1,2,3-tricarboxylate <=> (2S,3R)-3-Hydroxybutane-1,2,3-tricarboxylate. (2S,3R)-3-Hydroxybutane-1,2,3-tricarboxylate <=> (Z)-But-2-ene-1,2,3-tricarboxylate + H2O (R04425, EC 4.2.1.99). Catalysed by aconitate hydratase A / 2-methylisocitrate dehydratase: acnA.
(2S,3R)-3-Hydroxybutane-1,2,3-tricarboxylate <=> Succinate. (2S,3R)-3-Hydroxybutane-1,2,3-tricarboxylate <=> Pyruvate + Succinate (R00409, EC 4.1.3.30). Catalysed by isocitrate/methylisocitrate lyase: aceA.
L-Leucine <=> 4-Methyl-2-oxopentanoate. L-Leucine + 2-Oxoglutarate <=> 4-Methyl-2-oxopentanoate + L-Glutamate (R01090, EC 2.6.1.42). Catalysed by branched-chain amino acid aminotransferase: M1P56_26915.
4-Methyl-2-oxopentanoate + Thiamin diphosphate <=> 3-Methyl-1-hydroxybutyl-ThPP + CO2 (R07601, EC 1.2.4.4). Catalysed by 2-oxoisovalerate dehydrogenase E1 component subunit alpha: pdhA (M1P56_34250), pdhA (M1P56_34320).
3-Methyl-1-hydroxybutyl-ThPP + Enzyme N6-(lipoyl)lysine <=> [Dihydrolipoyllysine-residue (2-methylpropanoyl)transferase] S-(3-methylbutanoyl)dihydrolipoyllysine + Thiamin diphosphate (R07602, EC 1.2.4.4). Catalysed by 2-oxoisovalerate dehydrogenase E1 component subunit alpha: pdhA.
3-Methylcrotonyl-CoA <=> 3-Methylglutaconyl-CoA. ATP + 3-Methylcrotonyl-CoA + HCO3- <=> ADP + Orthophosphate + 3-Methylglutaconyl-CoA (R04138, EC 6.4.1.4). Catalysed by 3-methylcrotonyl-CoA carboxylase beta subunit: M1P56_03965.
D-Mannose 1-phosphate <=> GDP-mannose. GTP + D-Mannose 1-phosphate <=> Diphosphate + GDP-mannose (R00885, EC 2.7.7.13). Catalysed by mannose-1-phosphate guanylyltransferase: M1P56_02890.
(6Z,9Z,12Z,15Z,18Z,21Z)-Tetracosahexaenoyl-CoA => (2E,6Z,9Z,12Z,15Z,18Z,21Z)-Tetracosaheptaenoyl-CoA. (6Z,9Z,12Z,15Z,18Z,21Z)-Tetracosahexaenoyl-CoA + Oxygen <=> (2E,6Z,9Z,12Z,15Z,18Z,21Z)-Tetracosaheptaenoyl-CoA + Hydrogen peroxide (R07934, EC 1.3.3.6). Catalysed by acyl-CoA oxidase: M1P56_26970.
(6Z,9Z,12Z,15Z,18Z)-Tetracosapentaenoyl-CoA => (2E,6Z,9Z,12Z,15Z,18Z)-Tetracosahexaenoyl-CoA. (6Z,9Z,12Z,15Z,18Z)-Tetracosapentaenoyl-CoA + Oxygen <=> (2E,6Z,9Z,12Z,15Z,18Z)-Tetracosahexaenoyl-CoA + Hydrogen peroxide (R07950, EC 1.3.3.6). Catalysed by acyl-CoA oxidase: M1P56_26970.
Anthraniloyl-CoA <=> 2-Methylquinolin-4-ol. Anthraniloyl-CoA + 2 Malonyl-CoA <=> 2-Methylquinolin-4-ol + 3 CO2 + 3 CoA (R12049, EC 2.3.1.-). Catalysed by acyl carrier protein: M1P56_05430, M1P56_19170.
Indoleglycerol phosphate <=> Indole. Indoleglycerol phosphate <=> Indole + D-Glyceraldehyde 3-phosphate (R02340, EC 4.2.1.20). Catalysed by tryptophan synthase alpha chain: trpA (M1P56_06975).
Pantetheine 4'-phosphate <=> Dephospho-CoA. ATP + Pantetheine 4'-phosphate <=> Diphosphate + Dephospho-CoA (R03035, EC 2.7.7.3). Catalysed by pantetheine-phosphate adenylyltransferase: coaD (M1P56_26675).
Acetyl phosphate <=> Acetyl-CoA. Acetyl-CoA + Orthophosphate <=> CoA + Acetyl phosphate (R00230, EC 2.3.1.8). Catalysed by phosphate acetyltransferase: pta (M1P56_27470).
D-Glucose 1-phosphate <=> UDP-glucose. UTP + D-Glucose 1-phosphate <=> Diphosphate + UDP-glucose (R00289, EC 2.7.7.9). Catalysed by UTP--glucose-1-phosphate uridylyltransferase: galU (M1P56_02070).
5,10-Methylenetetrahydrofolate <=> 5-Methyltetrahydrofolate. 5-Methyltetrahydrofolate + NAD+ <=> 5,10-Methylenetetrahydrofolate + NADH + H+ (R07168, EC 1.5.1.54). Catalysed by methylenetetrahydrofolate reductase (NADH): metF (M1P56_06635).
2-Oxo-3-hydroxy-4-phosphobutanoate <=> O-Phospho-4-hydroxy-L-threonine. O-Phospho-4-hydroxy-L-threonine + 2-Oxoglutarate <=> 2-Oxo-3-hydroxy-4-phosphobutanoate + L-Glutamate (R05085, EC 2.6.1.52). Catalysed by phosphoserine aminotransferase: serC.
Pyridoxine phosphate <=> Pyridoxal phosphate. Pyridoxine phosphate + Oxygen <=> Hydrogen peroxide + Pyridoxal phosphate (R00278, EC 1.4.3.5). Catalysed by pyridoxamine 5'-phosphate oxidase: pdxH (M1P56_30640).
2-Dehydro-3-deoxy-6-phospho-D-gluconate <=> D-Glyceraldehyde 3-phosphate + Pyruvate (R05605, EC 4.1.2.14). Catalysed by 2-dehydro-3-deoxyphosphogluconate aldolase / (4S)-4-hydroxy-2-oxoglutarate aldolase: eda (M1P56_05895).
O-Phospho-L-serine <=> N-[(2S)-2-Amino-2-carboxyethyl]-L-glutamate. O-Phospho-L-serine + L-Glutamate <=> N-[(2S)-2-Amino-2-carboxyethyl]-L-glutamate + Orthophosphate (R11705, EC 2.5.1.140). Catalysed by N-(2-amino-2-carboxyethyl)-L-glutamate synthase: sbnA (M1P56_12495).
Thiamin monophosphate <=> Thiamine. Thiamin monophosphate + H2O <=> Thiamine + Orthophosphate (R02135, EC 3.1.3.100). Catalysed by ribosome biogenesis GTPase / thiamine phosphate phosphatase: rsgA (M1P56_19400), rsgA (M1P56_24105), rsgA (M1P56_28460).
5,6-Dihydrouracil <=> 3-Ureidopropionate. 5,6-Dihydrouracil + H2O <=> 3-Ureidopropionate (R02269, EC 3.5.2.2). Catalysed by dihydropyrimidinase: hydA (M1P56_23435).
(R)-5,6-Dihydrothymine <=> (R)-3-Ureidoisobutyrate. (R)-5,6-Dihydrothymine + H2O <=> (R)-3-Ureidoisobutyrate (R03055, EC 3.5.2.2). Catalysed by dihydropyrimidinase: hydA.
Orotate + 5-Phospho-alpha-D-ribose 1-diphosphate <=> Orotidine 5'-phosphate. Orotidine 5'-phosphate + Diphosphate <=> Orotate + 5-Phospho-alpha-D-ribose 1-diphosphate (R01870, EC 2.4.2.10). Catalysed by orotate phosphoribosyltransferase: pyrE (M1P56_34820).
Orotidine 5'-phosphate <=> UMP. Orotidine 5'-phosphate <=> UMP + CO2 (R00965, EC 4.1.1.23). Catalysed by orotidine-5'-phosphate decarboxylase: pyrF (M1P56_09575).
4-Imidazolone-5-propanoate <=> N-Formimino-L-glutamate. 4-Imidazolone-5-propanoate + H2O <=> N-Formimino-L-glutamate (R02288, EC 3.5.2.7). Catalysed by imidazolonepropionase: hutI (M1P56_02745).
(2S)-Lactyl-2-diphospho-5'-guanosine + 7,8-Didemethyl-8-hydroxy-5-deazariboflavin <=> Coenzyme F420-0. 7,8-Didemethyl-8-hydroxy-5-deazariboflavin + (2S)-Lactyl-2-diphospho-5'-guanosine <=> Coenzyme F420-0 + GMP (R09398, EC 2.7.8.28). Catalysed by LPPG:FO 2-phospho-L-lactate transferase: cofD (M1P56_02905).
7,8-Diaminononanoate <=> Dethiobiotin. ATP + 7,8-Diaminononanoate + CO2 <=> ADP + Orthophosphate + Dethiobiotin (R03182, EC 6.3.3.3). Catalysed by dethiobiotin synthetase: bioD (M1P56_11210), bioD (M1P56_15080).
Dethiobiotin <=> Biotin. Dethiobiotin + Sulfur donor + 2 S-Adenosyl-L-methionine + 2 e- + 2 H+ <=> Biotin + 2 L-Methionine + 2 5'-Deoxyadenosine (R01078, EC 2.8.1.6). Catalysed by biotin synthase: bioB (M1P56_11220), bioB (M1P56_15085).
3-[(1-Carboxyvinyl)oxy]benzoate <=> 6-Amino-6-deoxyfutalosine. S-Adenosyl-L-methionine + 3-[(1-Carboxyvinyl)oxy]benzoate + H2O <=> 6-Amino-6-deoxyfutalosine + L-Methionine + HCO3- (R10667, EC 2.5.1.120). Catalysed by aminodeoxyfutalosine synthase: mqnE (M1P56_00690).
Dehypoxanthine futalosine <=> Cyclic dehypoxanthine futalosine. Dehypoxanthine futalosine + S-Adenosyl-L-methionine <=> Cyclic dehypoxanthine futalosine + 5'-Deoxyadenosine + L-Methionine (R08588, EC 1.21.98.1). Catalysed by cyclic dehypoxanthinyl futalosine synthase: mqnC (M1P56_00750).
Indoleglycerol phosphate <=> L-Tryptophan. L-Serine + Indoleglycerol phosphate <=> L-Tryptophan + D-Glyceraldehyde 3-phosphate + H2O (R02722, EC 4.2.1.20). Catalysed by tryptophan synthase alpha chain: trpA.
N(gamma)-Acetyldiaminobutyrate <=> Ectoine. N(gamma)-Acetyldiaminobutyrate <=> H2O + Ectoine (R06979, EC 4.2.1.108). Catalysed by L-ectoine synthase: M1P56_15980.
Homogentisate <=> 4-Maleylacetoacetate. Homogentisate + Oxygen <=> 4-Maleylacetoacetate (R02519, EC 1.13.11.5). Catalysed by homogentisate 1,2-dioxygenase: hmgA (M1P56_08400).
4-Fumarylacetoacetate <=> Acetoacetate + Fumarate. Acetoacetate + Fumarate <=> 4-Fumarylacetoacetate + H2O (R01364, EC 3.7.1.2). Catalysed by fumarylacetoacetase: fahA (M1P56_00865).
Propanoyl-CoA <=> Propenoyl-CoA. Propanoyl-CoA + Oxygen <=> Propenoyl-CoA + Hydrogen peroxide (R12356, EC 1.3.3.6). Catalysed by acyl-CoA oxidase: M1P56_26970.
O-Phospho-L-homoserine <=> L-Threonine. O-Phospho-L-homoserine + H2O <=> L-Threonine + Orthophosphate (R01466, EC 4.2.3.1). Catalysed by threonine synthase: thrC (M1P56_27785), thrC (M1P56_30955).
Pantothenate <=> D-4'-Phosphopantothenate. ATP + Pantothenate <=> ADP + D-4'-Phosphopantothenate (R03018, EC 2.7.1.33). Catalysed by type I pantothenate kinase: coaA (M1P56_01320).
LysW-L-glutamyl 5-phosphate <=> LysW-L-glutamate 5-semialdehyde. LysW-L-glutamyl 5-phosphate + NADPH + H+ <=> LysW-L-glutamate 5-semialdehyde + NADP+ + Orthophosphate (R10931, EC 1.2.1.106). Catalysed by [amino group carrier protein]-6-phospho-L-2-aminoadipate/5-phospho-L-glutamate reductase: argC.
LysW-L-ornithine <=> L-Ornithine. LysW-L-ornithine + H2O <=> L-Ornithine + alpha-Aminoadipate carrier protein LysW (R10933, EC 3.5.1.132). Catalysed by [amino group carrier protein]-lysine/ornithine hydrolase: M1P56_15425.
Nitrate <=> Nitrite. Nitrite + Acceptor + H2O <=> Nitrate + Reduced acceptor (R00798, EC 1.7.99.-). Catalysed by assimilatory nitrate reductase catalytic subunit: M1P56_11815.
(GalNAc)2 (GlcA)1 (S)1 <=> DWA-2. G13043 + H2O <=> DWA-2 + N-Acetylgalactosamine (R07824, EC 3.2.1.35). Catalysed by hyaluronoglucosaminidase: M1P56_04370.
GTP <=> (8S)-3',8-Cyclo-7,8-dihydroguanosine 5'-triphosphate. GTP + S-Adenosyl-L-methionine + Reduced acceptor <=> (8S)-3',8-Cyclo-7,8-dihydroguanosine 5'-triphosphate + 5'-Deoxyadenosine + L-Methionine + Acceptor (R09394, EC 4.1.99.22). Catalysed by GTP 3',8-cyclase: moaA (M1P56_07735).
(8S)-3',8-Cyclo-7,8-dihydroguanosine 5'-triphosphate <=> Precursor Z. (8S)-3',8-Cyclo-7,8-dihydroguanosine 5'-triphosphate + H2O <=> Precursor Z + Diphosphate (R11372, EC 4.6.1.17). Catalysed by cyclic pyranopterin monophosphate synthase: moaC (M1P56_02080).
Sarcosine <=> Glycine. Sarcosine + H2O + Oxygen <=> Glycine + Formaldehyde + Hydrogen peroxide (R00610, EC 1.5.3.1). Catalysed by sarcosine oxidase: M1P56_26370.
8-Amino-7-(carboxyamino)nonanoate <=> Dethiobiotin. 8-Amino-7-(carboxyamino)nonanoate + ATP <=> Dethiobiotin + ADP + Orthophosphate (R12934, EC 6.3.3.3). Catalysed by dethiobiotin synthetase: bioD.
dTDP-glucose <=> dTDP-4-oxo-6-deoxy-D-glucose. dTDP-glucose <=> dTDP-4-oxo-6-deoxy-D-glucose + H2O (R06513, EC 4.2.1.46). Catalysed by dTDP-glucose 4,6-dehydratase: rfbB (M1P56_24960).
S-Adenosyl-L-homocysteine <=> L-Homocysteine. S-Adenosyl-L-homocysteine + H2O <=> Adenosine + L-Homocysteine (R00192, EC 3.13.2.1). Catalysed by adenosylhomocysteinase: ahcY (M1P56_02970).
L-Arginine <=> Agmatine. L-Arginine <=> Agmatine + CO2 (R00566, EC 4.1.1.19). Catalysed by arginine decarboxylase: M1P56_13735.
alpha-D-Galactose <=> alpha-D-Galactose 1-phosphate. ATP + alpha-D-Galactose <=> ADP + alpha-D-Galactose 1-phosphate (R01092, EC 2.7.1.6). Catalysed by galactokinase: galK (M1P56_02360).
cis-4-Hydroxy-D-proline <=> 1-Pyrroline-4-hydroxy-2-carboxylate. cis-4-Hydroxy-D-proline + Acceptor <=> 1-Pyrroline-4-hydroxy-2-carboxylate + Reduced acceptor (R11428, EC 1.5.99.-). Catalysed by D-hydroxyproline dehydrogenase subunit beta: M1P56_19935.
(S)-1-Pyrroline-5-carboxylate <=> L-Proline. L-Proline + NAD+ <=> (S)-1-Pyrroline-5-carboxylate + NADH + H+ (R01248, EC 1.5.1.2). Catalysed by pyrroline-5-carboxylate reductase: proC.
4-Amino-5-hydroxymethyl-2-methylpyrimidine diphosphate + 4-Methyl-5-(2-phosphooxyethyl)thiazole <=> Thiamin monophosphate. 4-Amino-5-hydroxymethyl-2-methylpyrimidine diphosphate + 4-Methyl-5-(2-phosphooxyethyl)thiazole <=> Diphosphate + Thiamin monophosphate (R03223, EC 2.5.1.3). Catalysed by thiamine-phosphate pyrophosphorylase: thiE.
Prephenate <=> Phenylpyruvate. Prephenate <=> Phenylpyruvate + H2O + CO2 (R01373, EC 4.2.1.51). Catalysed by prephenate dehydratase: pheA (M1P56_33495).
dTDP-3-amino-3,6-dideoxy-D-glucose <=> dTDP-D-mycaminose. dTDP-3-amino-3,6-dideoxy-D-glucose + 2 S-Adenosyl-L-methionine <=> dTDP-D-mycaminose + 2 S-Adenosyl-L-homocysteine + 2 H+ (R06439, EC 2.1.1.235). Catalysed by dTDP-3-amino-3,6-dideoxy-alpha-D-glucopyranose N,N-dimethyltransferase: M1P56_24900.
L-Arogenate <=> L-Phenylalanine. L-Arogenate <=> L-Phenylalanine + H2O + CO2 (R00691, EC 4.2.1.51). Catalysed by prephenate dehydratase: pheA.
Starch <=> D-Glucose 1-phosphate. Starch + Orthophosphate <=> Amylose + D-Glucose 1-phosphate (R02111, EC 2.4.1.1). Catalysed by glycogen phosphorylase: glgP (M1P56_27290); 4-alpha-glucanotransferase: malQ (M1P56_04380).
UDP-N-acetyl-alpha-D-glucosamine <=> UDP-N-acetyl-D-mannosamine (R00420, EC 5.1.3.14). Catalysed by UDP-N-acetylglucosamine 2-epimerase (non-hydrolysing): wecB (M1P56_04595), wecB (M1P56_07010).
Hexadecanoic acid <=> Palmitoyl-CoA. ATP + Hexadecanoic acid + CoA <=> AMP + Palmitoyl-CoA + Diphosphate (R01280, EC 6.2.1.3). Catalysed by long-chain-fatty-acid---CoA ligase: M1P56_04840.
Ubiquinone + NADH + H+ => Ubiquinol + NAD+. Ubiquinone + NADH + H+ + 4 H+ <=> Ubiquinol + NAD+ + 4 H+ (R11945, EC 7.1.1.2). Catalysed by NADH-quinone oxidoreductase subunit A: M1P56_00785; NADH-quinone oxidoreductase subunit E: nuoE (M1P56_00805); NADH-quinone oxidoreductase subunit F: nuoF (M1P56_00810); NADH-quinone oxidoreductase subunit K: nuoK (M1P56_00835), nuoK (M1P56_00965).
D-Ribose 5-phosphate + D-Glyceraldehyde 3-phosphate + L-Glutamine <=> Pyridoxal phosphate. D-Ribose 5-phosphate + D-Glyceraldehyde 3-phosphate + L-Glutamine <=> Pyridoxal phosphate + L-Glutamate + 3 H2O + Orthophosphate (R10089, EC 4.3.3.6). Catalysed by pyridoxal 5'-phosphate synthase pdxS subunit: pdxS (M1P56_09365); pyridoxal 5'-phosphate synthase pdxT subunit: pdxT (M1P56_09370).
2-Oxoadipate <=> Glutaryl-CoA. 2-Oxoadipate + CoA + NAD+ <=> Glutaryl-CoA + CO2 + NADH + H+ (R01933, EC 1.2.1.-). Catalysed by dihydrolipoyl dehydrogenase: lpdA.
3-Oxostearoyl-[acp] <=> (3R)-3-Hydroxyoctadecanoyl-[acyl-carrier protein]. 3-Oxostearoyl-[acp] + NADPH + H+ <=> (3R)-3-Hydroxyoctadecanoyl-[acyl-carrier protein] + NADP+ (R07763, EC 1.1.1.100). Catalysed by 3-oxoacyl-[acyl-carrier protein] reductase: fabG.
CoA <=> Acyl-carrier protein. CoA + Apo-[acyl-carrier protein] <=> Adenosine 3',5'-bisphosphate + Acyl-carrier protein (R01625, EC 2.7.8.7). Catalysed by enterobactin synthetase component D / holo-[acyl-carrier protein] synthase: M1P56_33385.
Butanoyl-CoA <=> Crotonoyl-CoA. Butanoyl-CoA + NADP+ <=> Crotonoyl-CoA + NADPH + H+ (R09738, EC 1.3.1.86). Catalysed by crotonyl-CoA reductase: ccrA (M1P56_21960), ccrA (M1P56_23300).
3-Oxopropanoate <=> beta-Alanine. beta-Alanine + 2-Oxoglutarate <=> 3-Oxopropanoate + L-Glutamate (R00908, EC 2.6.1.19). Catalysed by 4-aminobutyrate aminotransferase / (S)-3-amino-2-methylpropionate transaminase / 5-aminovalerate transaminase: gabT.
Propanoyl-CoA <=> Propanoyl phosphate. Propanoyl-CoA + Orthophosphate <=> Propanoyl phosphate + CoA (R00921, EC 2.3.1.8). Catalysed by phosphate acetyltransferase: pta.
Propanoyl-CoA <=> 2-Methylacetoacetyl-CoA. Propanoyl-CoA + Acetyl-CoA <=> CoA + 2-Methylacetoacetyl-CoA (R00927, EC 2.3.1.16). Catalysed by acetyl-CoA acyltransferase: M1P56_21090.
